Microbial metabolism in diverse environments - Erythrobacter sp. KY5 (part 2 of 2)
KEGG pathway erk01120
Organism: Erythrobacter sp. KY5 (Prokaryotes > Bacteria > Alphaproteobacteria > Erythrobacter)
Genes are placed on KEGG's reference pathway by orthology. The organism may not use every step.
Only part of this genome's gene assignments is listed here.

Further reactions:
* Pyruvate <=> Acetyl-CoA. Pyruvate + CoA + NAD+ <=> Acetyl-CoA + CO2 + NADH + H+ (R00209, EC 1.2.1.104). Catalysed by pyruvate dehydrogenase E1 component subunit alpha: pdhA (CD351_10305); pyruvate dehydrogenase E1 component subunit beta: CD351_10300; dihydrolipoyl dehydrogenase: lpdA (CD351_10100), lpdA (CD351_11880); pyruvate dehydrogenase E2 component (dihydrolipoyllysine-residue acetyltransferase): CD351_10085.
* Succinate semialdehyde <=> Succinate. Succinate semialdehyde + NAD+ + H2O <=> Succinate + NADH + H+ (R00713, EC 1.2.1.16). Catalysed by succinate-semialdehyde dehydrogenase / glutarate-semialdehyde dehydrogenase: CD351_05700, CD351_13190.
* Succinate semialdehyde <=> Succinate. Succinate semialdehyde + NADP+ + H2O <=> Succinate + NADPH + H+ (R00714, EC 1.2.1.16, 1.2.1.79). Catalysed by succinate-semialdehyde dehydrogenase / glutarate-semialdehyde dehydrogenase: CD351_05700, CD351_13190.
* (S)-3-Hydroxybutanoyl-CoA <=> Acetoacetyl-CoA. (S)-3-Hydroxybutanoyl-CoA + NADP+ <=> Acetoacetyl-CoA + NADPH + H+ (R01976, EC 1.1.1.157). Catalysed by 3-hydroxybutyryl-CoA dehydrogenase: CD351_01095.
* L-Glutamate <=> L-Glutamine. 2 L-Glutamate + NADP+ <=> L-Glutamine + 2-Oxoglutarate + NADPH + H+ (R00114, EC 1.4.1.13). Catalysed by glutamate synthase (NADPH) large chain: CD351_02960; glutamate synthase (NADPH) small chain: gltD.
* L-Glutamate <=> 2-Oxoglutarate. L-Glutamate + NAD+ + H2O <=> 2-Oxoglutarate + Ammonia + NADH + H+ (R00243, EC 1.4.1.2). Catalysed by glutamate dehydrogenase: CD351_02730.
* 2-Oxoglutarate <=> Succinyl-CoA. 2-Oxoglutarate + CoA + NAD+ <=> Succinyl-CoA + CO2 + NADH + H+ (R08549, EC 1.2.1.105). Catalysed by 2-oxoglutarate dehydrogenase E1 component: CD351_11860; dihydrolipoyl dehydrogenase: lpdA; 2-oxoglutarate dehydrogenase E2 component (dihydrolipoamide succinyltransferase): CD351_11865.
* L-Glutamate <=> L-Glutamyl-tRNA(Glu). tRNA(Glu) + L-Glutamate + ATP <=> L-Glutamyl-tRNA(Glu) + Diphosphate + AMP (R05578, EC 6.1.1.17). Catalysed by glutamyl-tRNA synthetase: CD351_00840, CD351_10445.
* 5-Aminolevulinate <=> Porphobilinogen. 2 5-Aminolevulinate <=> Porphobilinogen + 2 H2O (R00036, EC 4.2.1.24). Catalysed by porphobilinogen synthase: CD351_01950.
* Porphobilinogen <=> Hydroxymethylbilane. 4 Porphobilinogen + H2O <=> Hydroxymethylbilane + 4 Ammonia (R00084, EC 2.5.1.61). Catalysed by hydroxymethylbilane synthase: CD351_13125.
* Hydroxymethylbilane <=> Uroporphyrinogen III. Hydroxymethylbilane <=> Uroporphyrinogen III + H2O (R03165, EC 4.2.1.75). Catalysed by uroporphyrinogen-III synthase: CD351_13120.
* Uroporphyrinogen III <=> Precorrin 2. 2 S-Adenosyl-L-methionine + Uroporphyrinogen III <=> 2 S-Adenosyl-L-homocysteine + Precorrin 2 (R03194, EC 2.1.1.107). Catalysed by uroporphyrin-III C-methyltransferase / precorrin-2 dehydrogenase / sirohydrochlorin ferrochelatase: CD351_06490; uroporphyrin-III C-methyltransferase: cobA (CD351_06230).
* Precorrin 2 <=> Sirohydrochlorin. Precorrin 2 + NAD+ <=> Sirohydrochlorin + NADH + H+ (R03947, EC 1.3.1.76). Catalysed by uroporphyrin-III C-methyltransferase / precorrin-2 dehydrogenase / sirohydrochlorin ferrochelatase: CD351_06490.
* Isocitrate <=> Glyoxylate. Isocitrate <=> Succinate + Glyoxylate (R00479, EC 4.1.3.1). Catalysed by isocitrate/methylisocitrate lyase: CD351_09210.
* 3-Phospho-D-glycerate <=> 3-Phosphonooxypyruvate. 3-Phospho-D-glycerate + NAD+ <=> 3-Phosphonooxypyruvate + NADH + H+ (R01513, EC 1.1.1.95). Catalysed by D-3-phosphoglycerate dehydrogenase / 2-oxoglutarate reductase: CD351_06445.
* D-Ribose 5-phosphate <=> 5-Phospho-alpha-D-ribose 1-diphosphate. ATP + D-Ribose 5-phosphate <=> AMP + 5-Phospho-alpha-D-ribose 1-diphosphate (R01049, EC 2.7.6.1). Catalysed by ribose-phosphate pyrophosphokinase: CD351_01365.
* L-Serine <=> O-Acetyl-L-serine. L-Serine + Acetyl-CoA <=> O-Acetyl-L-serine + CoA (R00586, EC 2.3.1.30). Catalysed by serine O-acetyltransferase: CD351_12710.
* Hydrogen sulfide + O-Acetyl-L-serine <=> Acetate + L-Cysteine. O-Acetyl-L-serine + Hydrogen sulfide <=> L-Cysteine + Acetate (R00897, EC 2.5.1.47). Catalysed by cysteine synthase: CD351_06065, cysK (CD351_09860).
* L-Serine <=> 5,10-Methylenetetrahydromethanopterin. L-Serine + 5,6,7,8-Tetrahydromethanopterin <=> 5,10-Methylenetetrahydromethanopterin + Glycine + H2O (R09099, EC 2.1.2.1). Catalysed by glycine hydroxymethyltransferase: glyA.
* 2-Phospho-D-glycerate <=> 3-Phospho-D-glycerate (R01518, EC 5.4.2.11). Catalysed by 2,3-bisphosphoglycerate-dependent phosphoglycerate mutase: gpmA (CD351_01560).
* alpha-D-Glucose 6-phosphate <=> beta-D-Fructose 6-phosphate (R02740, EC 5.3.1.9). Catalysed by glucose-6-phosphate isomerase: CD351_08705.
* 4-Maleylacetoacetate <=> 4-Fumarylacetoacetate (R03181, EC 5.2.1.2). Catalysed by maleylacetoacetate isomerase: maiA (CD351_13170).
* 4-Hydroxybenzoate <=> 4-Hydroxybenzoyl-CoA. 4-Hydroxybenzoyl-CoA + H2O <=> 4-Hydroxybenzoate + CoA (R01301, EC 3.1.2.23). Catalysed by 4-hydroxybenzoyl-CoA thioesterase: CD351_08200.
* S-(Hydroxymethyl)glutathione <=> S-Formylglutathione. S-(Hydroxymethyl)glutathione + NAD+ <=> S-Formylglutathione + NADH + H+ (R06983, EC 1.1.1.284). Catalysed by S-(hydroxymethyl)glutathione dehydrogenase / alcohol dehydrogenase: CD351_03950, CD351_14665.
* S-Formylglutathione <=> Formate. S-Formylglutathione + H2O <=> Formate + Glutathione (R00527, EC 3.1.2.12). Catalysed by S-formylglutathione hydrolase: fghA (CD351_03945).
* Coenzyme F420 <=> Reduced coenzyme F420. Coenzyme F420 + Hydrogen <=> Reduced coenzyme F420 (R03025, EC 1.12.98.1). Catalysed by coenzyme F420 hydrogenase subunit beta: CD351_00550.
* L-Aspartate 4-semialdehyde <=> (2S,4S)-4-Hydroxy-2,3,4,5-tetrahydrodipicolinate. L-Aspartate 4-semialdehyde + Pyruvate <=> (2S,4S)-4-Hydroxy-2,3,4,5-tetrahydrodipicolinate + H2O (R10147, EC 4.3.3.7). Catalysed by 4-hydroxy-tetrahydrodipicolinate synthase: CD351_11650.
* Xanthine <=> Urate. Xanthine + NAD+ + H2O <=> Urate + NADH + H+ (R02103, EC 1.17.1.4). Catalysed by xanthine dehydrogenase YagR molybdenum-binding subunit: CD351_08445; xanthine dehydrogenase YagS FAD-binding subunit: CD351_08450; xanthine dehydrogenase YagT iron-sulfur-binding subunit: CD351_08455.
* Ammonia <=> L-Glutamine. ATP + L-Glutamate + Ammonia <=> ADP + Orthophosphate + L-Glutamine (R00253, EC 6.3.1.2). Catalysed by glutamine synthetase: glnA (CD351_05975).
* Acrylic acid <=> Acrylamide. Acrylic acid + Ammonia <=> Acrylamide + H2O (R05551, EC 3.5.1.4). Catalysed by amidase: CD351_05430, CD351_11890.
* 3'-Phosphoadenylyl sulfate <=> Adenylyl sulfate. 3'-Phosphoadenylyl sulfate + H2O <=> Adenylyl sulfate + Orthophosphate (R00508, EC 3.1.3.7). Catalysed by 3'(2'), 5'-bisphosphate nucleotidase: CD351_01480.
* Methanethiol <=> Dimethyl sulfide. S-Adenosyl-L-methionine + Methanethiol <=> S-Adenosyl-L-homocysteine + Dimethyl sulfide (R11546, EC 2.1.1.334). Catalysed by methanethiol S-methyltransferase: CD351_04790.
* Anthranilate <=> Anthraniloyl-CoA. ATP + Anthranilate + CoA <=> AMP + Diphosphate + Anthraniloyl-CoA (R00982, EC 6.2.1.32). Catalysed by 2-aminobenzoate-CoA ligase: CD351_08195.
* Anthraniloyl-CoA <=> 2-Amino-5-oxocyclohex-1-enecarbonyl-CoA. Anthraniloyl-CoA + Oxygen + 2 NADH + 2 H+ <=> 2-Amino-5-oxocyclohex-1-enecarbonyl-CoA + H2O + 2 NAD+ (R03998, EC 1.14.13.40). Catalysed by anthraniloyl-CoA monooxygenase: CD351_08150.
* Anthraniloyl-CoA <=> 2-Amino-5-oxocyclohex-1-enecarbonyl-CoA. Anthraniloyl-CoA + Oxygen + 2 NADPH + 2 H+ <=> 2-Amino-5-oxocyclohex-1-enecarbonyl-CoA + H2O + 2 NADP+ (R03999, EC 1.14.13.40). Catalysed by anthraniloyl-CoA monooxygenase: CD351_08150.
* Thiosulfate <=> Sulfite. Thiosulfate + Cyanide ion <=> Sulfite + Thiocyanate (R01931, EC 2.8.1.1). Catalysed by thiosulfate/3-mercaptopyruvate sulfurtransferase: sseA (CD351_06245).
* D-Glucose 1-phosphate <=> UDP-glucose. UTP + D-Glucose 1-phosphate <=> Diphosphate + UDP-glucose (R00289, EC 2.7.7.9). Catalysed by UTP--glucose-1-phosphate uridylyltransferase: CD351_02840.
* UDP-glucose <=> UDP-glucuronate. UDP-glucose + H2O + 2 NAD+ <=> UDP-glucuronate + 2 NADH + 2 H+ (R00286, EC 1.1.1.22). Catalysed by UDPglucose 6-dehydrogenase: CD351_05545.
* O-Phospho-L-serine <=> L-Serine. O-Phospho-L-serine + H2O <=> L-Serine + Orthophosphate (R00582, EC 3.1.3.3). Catalysed by phosphoserine phosphatase: serB (CD351_09415).
* Ethanol <=> Acetaldehyde. Ethanol + NAD+ <=> Acetaldehyde + NADH + H+ (R00754, EC 1.1.1.1). Catalysed by S-(hydroxymethyl)glutathione dehydrogenase / alcohol dehydrogenase: CD351_03950, CD351_14665.
* D-Fructose 1-phosphate <=> Glycerone phosphate. D-Fructose 1-phosphate <=> Glycerone phosphate + D-Glyceraldehyde (R02568, EC 4.1.2.13). Catalysed by fructose-bisphosphate aldolase, class I: CD351_09155.
* alpha-D-Glucose <=> beta-D-Glucose (R01602, EC 5.1.3.3). Catalysed by aldose 1-epimerase: CD351_08315.
* beta-D-Glucose <=> beta-D-Glucose 6-phosphate. ATP + beta-D-Glucose <=> ADP + beta-D-Glucose 6-phosphate (R01600, EC 2.7.1.2). Catalysed by glucokinase: CD351_05190.
* alpha-D-Glucose <=> alpha-D-Glucose 6-phosphate. ATP + alpha-D-Glucose <=> ADP + alpha-D-Glucose 6-phosphate (R01786, EC 2.7.1.2). Catalysed by glucokinase: CD351_05190.
* Butanal <=> Butanoyl-CoA. Butanal + CoA + NAD+ <=> Butanoyl-CoA + NADH + H+ (R01172, EC 1.2.1.10). Catalysed by acetaldehyde dehydrogenase: CD351_08250.
* Cholesterol <=> Cholest-4-en-3-one. Cholesterol + Oxygen <=> Cholest-4-en-3-one + Hydrogen peroxide (R01459, EC 1.1.3.6). Catalysed by cholesterol oxidase: CD351_14300.
* Pyridoxamine <=> Pyridoxal. Pyridoxamine + H2O + Oxygen <=> Pyridoxal + Ammonia + Hydrogen peroxide (R01710, EC 1.4.3.5). Catalysed by pyridoxamine 5'-phosphate oxidase: pdxH (CD351_01705), CD351_07440.
* Pyridoxine <=> Pyridoxal. Pyridoxine + Oxygen <=> Pyridoxal + Hydrogen peroxide (R01711, EC 1.4.3.5). Catalysed by pyridoxamine 5'-phosphate oxidase: pdxH, CD351_07440.
* L-Homoserine <=> O-Phospho-L-homoserine. ATP + L-Homoserine <=> ADP + O-Phospho-L-homoserine (R01771, EC 2.7.1.39). Catalysed by homoserine kinase type II: thrB (CD351_05855).
* O-Phospho-L-homoserine <=> L-Threonine. O-Phospho-L-homoserine + H2O <=> L-Threonine + Orthophosphate (R01466, EC 4.2.3.1). Catalysed by threonine synthase: CD351_07210.
* L-Threonine <=> Glycine. L-Threonine <=> Glycine + Acetaldehyde (R00751, EC 4.1.2.48). Catalysed by threonine aldolase: CD351_01535.
* L-Homoserine <=> L-Aspartate 4-semialdehyde. L-Homoserine + NAD+ <=> L-Aspartate 4-semialdehyde + NADH + H+ (R01773, EC 1.1.1.3). Catalysed by homoserine dehydrogenase: CD351_01395.
* L-Homoserine <=> L-Aspartate 4-semialdehyde. L-Homoserine + NADP+ <=> L-Aspartate 4-semialdehyde + NADPH + H+ (R01775, EC 1.1.1.3). Catalysed by homoserine dehydrogenase: CD351_01395.
* L-Homoserine <=> O-Succinyl-L-homoserine. Succinyl-CoA + L-Homoserine <=> CoA + O-Succinyl-L-homoserine (R01777, EC 2.3.1.46). Catalysed by homoserine O-acetyltransferase/O-succinyltransferase: CD351_04000.
* (4R,7R)-4-Isopropenyl-7-methyl-2-oxo-oxepanone <=> (3R)-6-Hydroxy-3-isopropenyl-heptanoate. (4R,7R)-4-Isopropenyl-7-methyl-2-oxo-oxepanone + H2O <=> (3R)-6-Hydroxy-3-isopropenyl-heptanoate (R06390, EC 3.1.1.83). Catalysed by epsilon-lactone hydrolase: CD351_15405.
* epsilon-Caprolactone <=> 6-Hydroxyhexanoic acid. epsilon-Caprolactone + H2O <=> 6-Hydroxyhexanoic acid (R03751, EC 3.1.1.83). Catalysed by epsilon-lactone hydrolase: CD351_15405.
* N-Succinyl-LL-2,6-diaminoheptanedioate <=> LL-2,6-Diaminoheptanedioate. N-Succinyl-LL-2,6-diaminoheptanedioate + H2O <=> Succinate + LL-2,6-Diaminoheptanedioate (R02734, EC 3.5.1.18). Catalysed by succinyl-diaminopimelate desuccinylase: CD351_00055.
* LL-2,6-Diaminoheptanedioate <=> meso-2,6-Diaminoheptanedioate (R02735, EC 5.1.1.7). Catalysed by diaminopimelate epimerase: CD351_08000.
* meso-2,6-Diaminoheptanedioate <=> L-Lysine. meso-2,6-Diaminoheptanedioate <=> L-Lysine + CO2 (R00451, EC 4.1.1.20). Catalysed by diaminopimelate decarboxylase: lysA (CD351_06495), CD351_10745.
* D-Allose 6-phosphate <=> D-Allulose 6-phosphate (R09030, EC 5.3.1.6). Catalysed by ribose 5-phosphate isomerase B: CD351_09550.
* 3-Hydroxy-3-(4-methylpent-3-en-1-yl)glutaryl-CoA <=> 7-Methyl-3-oxo-6-octenoyl-CoA. 3-Hydroxy-3-(4-methylpent-3-en-1-yl)glutaryl-CoA <=> 7-Methyl-3-oxo-6-octenoyl-CoA + Acetate (R08090, EC 4.1.3.4). Catalysed by hydroxymethylglutaryl-CoA lyase: CD351_07515.
* (2E)-5-Methylhexa-2,4-dienoyl-CoA <=> 3-Hydroxy-5-methylhex-4-enoyl-CoA. (2E)-5-Methylhexa-2,4-dienoyl-CoA + H2O <=> 3-Hydroxy-5-methylhex-4-enoyl-CoA (R08093, EC 4.2.1.17). Catalysed by enoyl-CoA hydratase: CD351_15020.
* O-Phospho-L-serine <=> 3-Phosphonooxypyruvate. O-Phospho-L-serine + 2-Oxoglutarate <=> 3-Phosphonooxypyruvate + L-Glutamate (R04173, EC 2.6.1.52). Catalysed by phosphoserine aminotransferase: CD351_06440.
* 2,3,4,5-Tetrahydrodipicolinate <=> (2S,4S)-4-Hydroxy-2,3,4,5-tetrahydrodipicolinate. 2,3,4,5-Tetrahydrodipicolinate + NAD+ + H2O <=> (2S,4S)-4-Hydroxy-2,3,4,5-tetrahydrodipicolinate + NADH + H+ (R04198, EC 1.17.1.8). Catalysed by 4-hydroxy-tetrahydrodipicolinate reductase: CD351_00035.
* 2,3,4,5-Tetrahydrodipicolinate <=> (2S,4S)-4-Hydroxy-2,3,4,5-tetrahydrodipicolinate. 2,3,4,5-Tetrahydrodipicolinate + NADP+ + H2O <=> (2S,4S)-4-Hydroxy-2,3,4,5-tetrahydrodipicolinate + NADPH + H+ (R04199, EC 1.17.1.8). Catalysed by 4-hydroxy-tetrahydrodipicolinate reductase: CD351_00035.
* Protoanemonin <=> cis-Acetylacrylate. Protoanemonin + H2O <=> cis-Acetylacrylate (R05510, EC 3.1.1.45). Catalysed by carboxymethylenebutenolidase: CD351_00725, CD351_02070.
* 2,3,4,5-Tetrahydrodipicolinate <=> N-Succinyl-2-L-amino-6-oxoheptanedioate. Succinyl-CoA + 2,3,4,5-Tetrahydrodipicolinate + H2O <=> CoA + N-Succinyl-2-L-amino-6-oxoheptanedioate (R04365, EC 2.3.1.117). Catalysed by 2,3,4,5-tetrahydropyridine-2,6-dicarboxylate N-succinyltransferase: dapD (CD351_14680).
* N-Succinyl-LL-2,6-diaminoheptanedioate <=> N-Succinyl-2-L-amino-6-oxoheptanedioate. N-Succinyl-LL-2,6-diaminoheptanedioate + 2-Oxoglutarate <=> N-Succinyl-2-L-amino-6-oxoheptanedioate + L-Glutamate (R04475, EC 2.6.1.17). Catalysed by acetylornithine/N-succinyldiaminopimelate aminotransferase: CD351_01260.
* cis-4-Carboxymethylenebut-2-en-4-olide <=> 2-Maleylacetate. cis-4-Carboxymethylenebut-2-en-4-olide + H2O <=> 2-Maleylacetate (R03893, EC 3.1.1.45). Catalysed by carboxymethylenebutenolidase: CD351_00725, CD351_02070.
* Parathion <=> Paraoxon. Parathion + [Reduced NADPH---hemoprotein reductase] + Oxygen <=> Paraoxon + [Oxidized NADPH---hemoprotein reductase] + Sulfur + H2O (R05259, EC 1.14.14.1). Catalysed by cytochrome P450 / NADPH-cytochrome P450 reductase: CD351_14210.
* 1,2-Dichloroethane <=> 2-Chloroethanol. 1,2-Dichloroethane + H2O <=> 2-Chloroethanol + Hydrochloric acid (R05284, EC 3.8.1.5). Catalysed by haloalkane dehalogenase: CD351_10325.
* Chloroacetic acid <=> Glycolate. Chloroacetic acid + H2O <=> Glycolate + Hydrochloric acid (R05287, EC 3.8.1.2). Catalysed by 2-haloacid dehalogenase: CD351_00330.
* trans-1,3-Dichloropropene <=> trans-3-Chloro-2-propene-1-ol. trans-1,3-Dichloropropene + H2O <=> trans-3-Chloro-2-propene-1-ol + Hydrochloric acid (R05367, EC 3.8.1.5). Catalysed by haloalkane dehalogenase: CD351_10325.
* trans-3-Chloro-2-propene-1-ol <=> trans-3-Chloroallyl aldehyde. trans-3-Chloro-2-propene-1-ol + NAD+ <=> trans-3-Chloroallyl aldehyde + NADH + H+ (R05233, EC 1.1.1.1). Catalysed by S-(hydroxymethyl)glutathione dehydrogenase / alcohol dehydrogenase: CD351_03950, CD351_14665.
* cis-1,3-Dichloropropene <=> cis-3-Chloro-2-propene-1-ol. cis-1,3-Dichloropropene + H2O <=> cis-3-Chloro-2-propene-1-ol + Hydrochloric acid (R05368, EC 3.8.1.5). Catalysed by haloalkane dehalogenase: CD351_10325.
* cis-3-Chloro-2-propene-1-ol <=> cis-3-Chloroallyl aldehyde. cis-3-Chloro-2-propene-1-ol + NAD+ <=> cis-3-Chloroallyl aldehyde + NADH + H+ (R05234, EC 1.1.1.1). Catalysed by S-(hydroxymethyl)glutathione dehydrogenase / alcohol dehydrogenase: CD351_03950, CD351_14665.
* 1,3,4,6-Tetrachloro-1,4-cyclohexadiene <=> 2,4,5-Trichloro-2,5-cyclohexadiene-1-ol. 1,3,4,6-Tetrachloro-1,4-cyclohexadiene + H2O <=> 2,4,5-Trichloro-2,5-cyclohexadiene-1-ol + Hydrochloric acid (R05369, EC 3.8.1.5). Catalysed by haloalkane dehalogenase: CD351_10325.
* 2,4,5-Trichloro-2,5-cyclohexadiene-1-ol <=> 2,5-Dichloro-2,5-cyclohexadiene-1,4-diol. 2,4,5-Trichloro-2,5-cyclohexadiene-1-ol + H2O <=> 2,5-Dichloro-2,5-cyclohexadiene-1,4-diol + Hydrochloric acid (R05370, EC 3.8.1.5). Catalysed by haloalkane dehalogenase: CD351_10325.
* Phenylpropanoate <=> cis-3-(Carboxy-ethyl)-3,5-cyclo-hexadiene-1,2-diol. Phenylpropanoate + Oxygen + NADH + H+ <=> cis-3-(Carboxy-ethyl)-3,5-cyclo-hexadiene-1,2-diol + NAD+ (R06782, EC 1.14.12.19). Catalysed by 3-phenylpropionate/trans-cinnamate dioxygenase ferredoxin reductase component: CD351_02725, CD351_08260.
* cis-2-Chloro-4-carboxymethylenebut-2-en-1,4-olide <=> 2-Chloromaleylacetate. cis-2-Chloro-4-carboxymethylenebut-2-en-1,4-olide + H2O <=> 2-Chloromaleylacetate (R05511, EC 3.1.1.45). Catalysed by carboxymethylenebutenolidase: CD351_00725, CD351_02070.
* trans-4-Carboxymethylenebut-2-en-4-olide <=> 2-Maleylacetate. trans-4-Carboxymethylenebut-2-en-4-olide + H2O <=> 2-Maleylacetate (R06838, EC 3.1.1.45). Catalysed by carboxymethylenebutenolidase: CD351_00725, CD351_02070.
* (4S,7R)-4-Isopropenyl-7-methyl-2-oxo-oxepanone <=> (3S)-6-Hydroxy-3-isopropenyl-heptanoate. (4S,7R)-4-Isopropenyl-7-methyl-2-oxo-oxepanone + H2O <=> (3S)-6-Hydroxy-3-isopropenyl-heptanoate (R06392, EC 3.1.1.83). Catalysed by epsilon-lactone hydrolase: CD351_15405.
* 2,5-Dichloro-carboxymethylenebut-2-en-4-olide <=> 2,5-Dichloro-4-oxohex-2-enedioate. 2,5-Dichloro-carboxymethylenebut-2-en-4-olide + H2O <=> 2,5-Dichloro-4-oxohex-2-enedioate (R06835, EC 3.1.1.45). Catalysed by carboxymethylenebutenolidase: CD351_00725, CD351_02070.
* 1-Hydroxymethylnaphthalene <=> 1-Naphthaldehyde. 1-Hydroxymethylnaphthalene + NAD+ <=> 1-Naphthaldehyde + NADH + H+ (R06917, EC 1.1.1.1). Catalysed by S-(hydroxymethyl)glutathione dehydrogenase / alcohol dehydrogenase: CD351_03950, CD351_14665.
* (2-Naphthyl)methanol <=> 2-Naphthaldehyde. (2-Naphthyl)methanol + NAD+ <=> 2-Naphthaldehyde + NADH + H+ (R06927, EC 1.1.1.1). Catalysed by S-(hydroxymethyl)glutathione dehydrogenase / alcohol dehydrogenase: CD351_03950, CD351_14665.
* 2-Phenylacetamide <=> Phenylacetic acid. 2-Phenylacetamide + H2O <=> Phenylacetic acid + Ammonia (R02540, EC 3.5.1.4). Catalysed by amidase: CD351_05430, CD351_11890.
* Phenylacetonitrile <=> Phenylacetic acid. Phenylacetonitrile + 2 H2O <=> Phenylacetic acid + Ammonia (R07855, EC 3.5.5.1). Catalysed by nitrilase: CD351_11340.
* beta-1,2,3,4,5,6-Hexachlorocyclohexane <=> beta-2,3,4,5,6-Pentachlorocyclohexanol. beta-1,2,3,4,5,6-Hexachlorocyclohexane + H2O <=> beta-2,3,4,5,6-Pentachlorocyclohexanol + Hydrochloric acid (R07669, EC 3.8.1.5). Catalysed by haloalkane dehalogenase: CD351_10325.
* beta-2,3,4,5,6-Pentachlorocyclohexanol <=> beta-2,3,5,6-Tetrachloro-1,4-cyclohexanediol. beta-2,3,4,5,6-Pentachlorocyclohexanol + H2O <=> beta-2,3,5,6-Tetrachloro-1,4-cyclohexanediol + Hydrochloric acid (R07670, EC 3.8.1.5). Catalysed by haloalkane dehalogenase: CD351_10325.
* Benzonitrile <=> Benzoate. Benzonitrile + 2 H2O <=> Benzoate + Ammonia (R05591, EC 3.5.5.1). Catalysed by nitrilase: CD351_11340.
* Benzamide <=> Benzoate. Benzamide + H2O <=> Benzoate + Ammonia (R05590, EC 3.5.1.4). Catalysed by amidase: CD351_05430, CD351_11890.
* Trinitrotoluene <=> 4-Hydroxylamino-2,6-dinitrotoluene. Trinitrotoluene + 2 NADPH + 2 H+ <=> 4-Hydroxylamino-2,6-dinitrotoluene + 2 NADP+ + H2O (R08014, EC 1.-.-.-). Catalysed by N-ethylmaleimide reductase: CD351_05100.
* Trinitrotoluene <=> 4-Hydroxylamino-2,6-dinitrotoluene. Trinitrotoluene + 2 NADH + 2 H+ <=> 4-Hydroxylamino-2,6-dinitrotoluene + 2 NAD+ + H2O (R08017, EC 1.-.-.-). Catalysed by N-ethylmaleimide reductase: CD351_05100.
* Trinitrotoluene <=> 2-Hydroxylamino-4,6-dinitrotoluene. Trinitrotoluene + 2 NADH + 2 H+ <=> 2-Hydroxylamino-4,6-dinitrotoluene + 2 NAD+ + H2O (R08042, EC 1.-.-.-). Catalysed by N-ethylmaleimide reductase: CD351_05100.
* 5-Fluoromuconolactone <=> 2-Maleylacetate. 5-Fluoromuconolactone + H2O <=> 2-Maleylacetate + Hydrofluoric acid (R08120, EC 3.1.1.45). Catalysed by carboxymethylenebutenolidase: CD351_00725, CD351_02070.
* 4-Fluoromuconolactone <=> 2-Maleylacetate. 4-Fluoromuconolactone + H2O <=> 2-Maleylacetate + Hydrofluoric acid (R08121, EC 3.1.1.45). Catalysed by carboxymethylenebutenolidase: CD351_00725, CD351_02070.
* 2,3,5-Trichlorodienelactone <=> 2,3,5-Trichloromaleylacetate. 2,3,5-Trichlorodienelactone + H2O <=> 2,3,5-Trichloromaleylacetate (R09136, EC 3.1.1.45). Catalysed by carboxymethylenebutenolidase: CD351_00725, CD351_02070.
* 3-Chloro-2-methyldienelactone <=> 3-Chloro-2-methylmaleylacetate. 3-Chloro-2-methyldienelactone + H2O <=> 3-Chloro-2-methylmaleylacetate (R09220, EC 3.1.1.45). Catalysed by carboxymethylenebutenolidase: CD351_00725, CD351_02070.
* 2-Chloro-5-methyl-cis-dienelactone <=> 2-Chloro-5-methylmaleylacetate. 2-Chloro-5-methyl-cis-dienelactone + H2O <=> 2-Chloro-5-methylmaleylacetate (R09222, EC 3.1.1.45). Catalysed by carboxymethylenebutenolidase: CD351_00725, CD351_02070.
* 5-Androstene-3,17-dione <=> Androstenedione (R09955, EC 5.3.3.1). Catalysed by steroid Delta-isomerase: CD351_14410.

Other genes on the map:
* CD351_00460: carnitine dehydratase [K01796; EC 5.1.99.4]

Modules complete in this genome:
* Pentose phosphate pathway, non-oxidative phase, fructose-6P => ribose-5P (M00007)
* Entner-Doudoroff pathway, glucose-6P => glyceraldehyde-3P + pyruvate (M00008)
* CAM (Crassulacean acid metabolism), dark (M00168)
* CAM (Crassulacean acid metabolism), light (M00169)
